1441379.3 (emmamglass/PATHGENN): Fatty acid elongation
Organism: Mycoplasmoides pneumoniae M29
9 reactions and 1 gene.
The model file names no subsystems; reactions are grouped by the subsystem or pathway that their identifiers have in BiGG, VMH, KEGG or MetaCyc, so a group may be only a fragment of its pathway.
The model names genes by KEGG entries, such as dex:HWD60_13890. These are probably homologs, not this organism's own genes.

1. Enoyl-Coa Hydratase (C8:0), EC 4.2.1.17, 4.2.1.74
   (S)-Hydroxyoctanoyl-CoA <-> (2E)-Octenoyl-CoA + H2O  (cytosol)
   Genes: dex:HWD60_13890

2. Enoyl-Coa Hydratase (C6:0), EC 4.2.1.-, 4.2.1.17, 4.2.1.74
   (S)-Hydroxyhexanoyl-CoA <-> (2E)-Hexenoyl-CoA + H2O  (cytosol)
   Genes: dex:HWD60_13890

3. Enoyl-Coa Hydratase (C14:0), EC 4.2.1.17, 4.2.1.74
   (S)-3-Hydroxytetradecanoyl-CoA <-> (2E)-Tetradecenoyl-CoA + H2O  (cytosol)
   Genes: dex:HWD60_13890

4. Enoyl-Coa Hydratase (C12:0), EC 4.2.1.17, 4.2.1.74
   (S)-3-Hydroxydodecanoyl-CoA <-> (2E)-Dodecenoyl-CoA + H2O  (cytosol)
   Genes: dex:HWD60_13890

5. Enoyl-Coa Hydratase (C10:0), EC 4.2.1.17, 4.2.1.74
   (S)-Hydroxydecanoyl-CoA <-> (2E)-Decenoyl-CoA + H2O  (cytosol)
   Genes: dex:HWD60_13890

6. (3S)-3-Hydroxyacyl-CoA hydro-lyase, EC 4.2.1.-, 4.2.1.134, 4.2.1.17
   (S)-3-Hydroxyacyl-CoA <-> trans-2-Enoyl-CoA + H2O  (cytosol)
   Genes: dex:HWD60_13890

7. Enoyl-Coa Hydratase (C16:0), EC 4.2.1.17, 4.2.1.74
   (S)-3-Hydroxyhexadecanoyl-CoA <-> (2E)-Hexadecenoyl-CoA + H2O  (cytosol)
   Genes: dex:HWD60_13890

8. (S)-3-Hydroxyhexadecanoyl-CoA:NAD+ oxidoreductase, EC 1.1.1.211, 1.1.1.35
   (S)-3-Hydroxyhexadecanoyl-CoA + NAD -> 3-Oxopalmitoyl-CoA + NADH + H+  (cytosol)

9. 3-ketoacyl-CoA thiolase, EC 2.3.1.155, 2.3.1.16
   CoA + 3-Oxopalmitoyl-CoA -> Acetyl-CoA + Myristoyl-CoA  (cytosol)